# Phosphonate and phosphinate metabolism - Agarivorans sp. Z349TD_7
KEGG pathway agaz00440
Organism: Agarivorans sp. Z349TD_7 (Prokaryotes > Bacteria > other Gammaproteobacteria > Agarivorans)
Genes are placed on KEGG's reference pathway by orthology. The organism may not use every step.
Only part of this genome's gene assignments is listed here.
Class: Metabolism > Metabolism of other amino acids

## Reactions
alpha-D-Ribose 1-methylphosphonate 5-triphosphate => alpha-D-Ribose 1-methylphosphonate 5-phosphate. alpha-D-Ribose 1-methylphosphonate 5-triphosphate + H2O <=> alpha-D-Ribose 1-methylphosphonate 5-phosphate + Diphosphate (R10186, EC 3.6.1.63). Catalysed by alpha-D-ribose 1-methylphosphonate 5-triphosphate diphosphatase: phnM (ACRRSZ_00385).
